One subsystem of AGORA2 Bacillus mycoides VD078, a genome-scale metabolic model of Bacillus mycoides VD078, version 2.01: 21 reactions and 22 genes.

1. Carbamoyl-Phosphate Synthase (Glutamine-Hydrolysing), EC 6.3.5.5
   2 ATP + L-glutamine + H2O + Bicarbonate → 2 ADP + Carbamoyl phosphate + L-glutamate + 2 H+ + phosphate  (cytosol)
   Genes: 1053227.3.1634_4.peg or 1053227.3.1635_1.peg

2. aspartate carbamoyltransferase, EC 2.1.3.2
   L-aspartate + Carbamoyl phosphate → N-Carbamoyl-L-aspartate + H+ + phosphate  (cytosol)
   Genes: 1053227.3.1632_5.peg

3. Dihydroorotase, EC 3.5.2.3
   (S)-dihydroorotate + H2O ⇌ N-Carbamoyl-L-aspartate + H+  (cytosol)
   Genes: 1053227.3.1633_6.peg

4. CTP Synthase (Glutamine), EC 6.3.4.2
   ATP + L-glutamine + H2O + UTP → ADP + CTP + L-glutamate + 2 H+ + phosphate  (cytosol)
   Genes: 1053227.3.206_19.peg

5. Orotidine-5-phosphate pyrophosphate phosphoribosyltransferase, EC 2.4.2.10
   Orotate + 5-Phospho-alpha-D-ribose 1-diphosphate → Orotidine 5-phosphate + Diphosphate  (cytosol)
   Genes: 1053227.3.1639_13.peg

6. Orotidine-5-Phosphate Decarboxylase, EC 4.1.1.23
   H+ + Orotidine 5-phosphate → CO2 + UMP  (cytosol)
   Genes: 1053227.3.1638_14.peg

7. Uridine Kinase (ATP:Uridine), EC 2.7.1.213, 2.7.1.48
   ATP + Uridine → ADP + H+ + UMP  (cytosol)
   Genes: III_RS05645 or (WP_002168099.1 or III_RS12100 or WP_002015274.1 or WP_002168129.1 or III_RS21585 or III_RS12365)

8. cytidine kinase (dCTP:Cytidine), EC 2.7.1.48
   Cytidine + dCTP → CMP + dCDP + H+  (cytosol)
   Genes: III_RS05645

9. cytidine kinase (dUTP:Cytidine), EC 2.7.1.48
   Cytidine + dUTP → CMP + dUDP + H+  (cytosol)
   Genes: III_RS05645

10. cytidine kinase (dATP:Cytidine), EC 2.7.1.48
   Cytidine + dATP → CMP + dADP + H+  (cytosol)
   Genes: III_RS05645

11. cytidine kinase (dGTP:Cytidine), EC 2.7.1.48
   Cytidine + dGTP → CMP + dGDP + H+  (cytosol)
   Genes: III_RS05645

12. cytidine kinase (dTTP:Cytidine), EC 2.7.1.48
   Cytidine + dTTP → CMP + dTDP + H+  (cytosol)
   Genes: III_RS05645

13. uridine kinase (GTP:Uridine), EC 2.7.1.48
   GTP + Uridine → GDP + H+ + UMP  (cytosol)
   Genes: III_RS05645 or (III_RS12100 or WP_002168099.1 or III_RS21585 or WP_002168129.1 or III_RS12365 or WP_002015274.1)

14. uridine kinase (ITP:Uridine), EC 2.7.1.48
   ITP(3-) + Uridine → H+ + IDP(3-) + UMP  (cytosol)
   Genes: III_RS05645 or (III_RS12100 or WP_002168099.1 or III_RS12365 or III_RS21585 or WP_002168129.1 or WP_002015274.1)

15. uridine kinase (UTP:Uridine), EC 2.7.1.48
   Uridine + UTP → H+ + UDP + UMP  (cytosol)
   Genes: III_RS05645

16. uridine kinase (dCTP:Uridine), EC 2.7.1.48
   dCTP + Uridine → dCDP + H+ + UMP  (cytosol)
   Genes: III_RS05645

17. uridine kinase (dUTP:Uridine), EC 2.7.1.48
   dUTP + Uridine → dUDP + H+ + UMP  (cytosol)
   Genes: III_RS05645

18. uridine kinase (dATP:Uridine), EC 2.7.1.48
   dATP + Uridine → dADP + H+ + UMP  (cytosol)
   Genes: III_RS05645

19. uridine kinase (dGTP:Uridine), EC 2.7.1.48
   dGTP + Uridine → dGDP + H+ + UMP  (cytosol)
   Genes: III_RS05645

20. uridine kinase (dTTP:Uridine), EC 2.7.1.48
   dTTP + Uridine → dTDP + H+ + UMP  (cytosol)
   Genes: III_RS05645

21. yUMP synthetase, EC 4.2.1.70
   alpha-D-Ribose 5-phosphate + uracil ⇌ H2O + Pseudouridine 5-phosphate  (cytosol)
   Genes: (III_RS08480 and (III_RS04895 or III_RS25500 or III_RS24010)) or (III_RS08060 and unknown genes and (WP_002030733.1 or III_RS19215) and III_RS04120 and unknown gene)

Subsystem: Pyrimidine synthesis